A KEGG organism pathway
Organism: Thermocrinis ruber (Prokaryotes > Bacteria > Aquificota > Thermocrinis)
The steps and any description are KEGG's general ones. This genome's genes are matched to them by orthology.

Reactions
* Phenol => 4-Hydroxybenzoate. 4-Hydroxybenzoate <=> Phenol + CO2 (R01238, EC 4.1.1.61). Catalysed by flavin prenyltransferase: THERU_06005.

The pathway described above: Degradation of aromatic compounds - Thermocrinis ruber
KEGG pathway trd01220
Class: Pathway map

Microorganisms are known to be capable of degrading diverse chemical substances including man-made chemicals in the environment that are mostly aromatic compounds. This diagram illustrates combination patterns of reaction modules for biodegradation of aromatic compounds, consisting of three main types of ring dihydroxylation modules, followed by meta- or ortho-cleavage modules, together with an optional preprocessing module for converting methyl group to carboxyl group on the aromatic ring.
